187979.0 (lanl/friendlyNets): genome-scale metabolic model of Mitsuokella jalaludinii
File 187979.0.xml in the GitHub repository lanl/friendlyNets.

The model has 1083 reactions, 1017 metabolites and 715 genes. Metabolites by compartment: cytosol 924, extracellular space 93.
The model file names no subsystems; reactions are grouped by the subsystem or pathway that their identifiers have in BiGG, VMH, KEGG or MetaCyc, so a group may be only a fragment of its pathway.

Subsystems (reactions, genes):
- Reactions with no subsystem: 190, 182
- Transport: 113, 108
- Exchange and demand reactions: 96, 0
- Purine metabolism: 66, 52
- Pyrimidine metabolism: 61, 41
- Porphyrin and chlorophyll metabolism: 35, 28
- Fatty acid biosynthesis: 24, 10
- Cysteine and methionine metabolism: 20, 18
- Arginine and proline metabolism: 19, 18
- Phenylalanine, tyrosine and tryptophan biosynthesis: 19, 19
- Lipopolysaccharide biosynthesis: 18, 18
- Folate biosynthesis: 15, 10
- Glycolysis / Gluconeogenesis: 15, 19
- Pentose and glucuronate interconversions: 14, 12
- Glycine, serine and threonine metabolism: 14, 19
- Nicotinate and nicotinamide metabolism: 14, 15
- Lysine biosynthesis: 14, 8
- Alanine, aspartate and glutamate metabolism: 14, 19
- Ubiquinone and other terpenoid-quinone biosynthesis: 14, 9
- Amino sugar and nucleotide sugar metabolism: 13, 11
- Terpenoid backbone biosynthesis: 13, 7
- Galactose metabolism: 13, 15
- Pantothenate and CoA biosynthesis: 12, 8
- Fructose and mannose metabolism: 12, 9
- Histidine metabolism: 11, 12
- Riboflavin metabolism: 10, 5
- Valine, leucine and isoleucine biosynthesis: 10, 9
- biotin biosynthesis I: 10, 4
- Starch and sucrose metabolism: 9, 8
- Thiamine metabolism: 9, 7
- Pentose phosphate pathway: 9, 9
- One carbon pool by folate: 8, 7
- Pyruvate metabolism: 7, 8
- Peptidoglycan biosynthesis: 6, 4
- Streptomycin biosynthesis: 6, 8
- Fatty acid elongation: 6, 1
- Biotin metabolism: 6, 1
- Vitamin B6 metabolism: 6, 5
- Valine, leucine and isoleucine degradation: 5, 3
- Citrate cycle (TCA cycle): 5, 12
- Propanoate metabolism: 5, 7
- Nitrogen metabolism: 5, 4
- Methane metabolism: 4, 3
- Inositol phosphate metabolism: 4, 5
- Sulfur metabolism: 4, 3
- Glyoxylate and dicarboxylate metabolism: 4, 7
- Butanoate metabolism: 4, 7
- molybdenum cofactor biosynthesis: 4, 5
- Phenylalanine metabolism: 3, 8
- Glycerolipid metabolism: 3, 4
- Glycerophospholipid metabolism: 3, 1
- superpathway of chorismate metabolism: 3, 2
- Glutathione metabolism: 3, 4
- 6-hydroxymethyl-dihydropterin diphosphate biosynthesis II (Methanocaldococcus): 3, 0
- ubiquinol-8 biosynthesis (eukaryotic): 3, 0
- glycine biosynthesis II: 3, 0
- Lipid A-core biosynthesis (E. coli K-12): 2, 2
- Carbon fixation in photosynthetic organisms: 2, 2
- adenosylcobalamin biosynthesis II (aerobic): 2, 1
- aerobic respiration I (cytochrome c): 2, 8
- long-chain fatty acid activation: 2, 2
- D-Glutamine and D-glutamate metabolism: 2, 2
- Tryptophan metabolism: 2, 1
- thiazole biosynthesis II (aerobic bacteria): 2, 2
- bis(guanylyl molybdenum cofactor) biosynthesis: 2, 1
- UDP-N-acetylmuramoyl-pentapeptide biosynthesis III (meso-diaminopimelate containing): 2, 0
- sulfide oxidation III (persulfide dioxygenase): 2, 0
- 2-aminoethylphosphonate degradation III: 2, 0
- superpathway of (Kdo)2-lipid A biosynthesis: 1, 1
- (aminomethyl)phosphonate degradation: 1, 1
- Fatty Acid Degradation: 1, 1
- poly(ribitol phosphate) wall teichoic acid biosynthesis I (B. subtilis): 1, 1
- L-lysine biosynthesis I: 1, 1
- citrate lyase activation: 1, 1
- Aminobenzoate degradation: 1, 1
- 1,3-propanediol biosynthesis (engineered): 1, 1
- Ascorbate and aldarate metabolism: 1, 1
- Aminoacyl-tRNA biosynthesis: 1, 1
- rubber biosynthesis: 1, 1
- glycerol degradation V: 1, 3
- ATP biosynthesis: 1, 10
- D-Alanine metabolism: 1, 2
- superpathway of methylglyoxal degradation: 1, 1
- ophiobolin F biosynthesis: 1, 1
- enterobacterial common antigen biosynthesis: 1, 1
- Benzoate degradation: 1, 1
- L-methionine salvage from L-homocysteine: 1, 1
- Carbon fixation pathways in prokaryotes: 1, 1
- Styrene degradation: 1, 1
- L-ascorbate degradation I (bacterial, anaerobic): 1, 2
- beta-Alanine metabolism: 1, 1
- 9-decynoate biosynthesis: 1, 1
- sedoheptulose bisphosphate bypass: 1, 1
- superpathway of fucose and rhamnose degradation: 1, 1
- thiamine diphosphate biosynthesis I (E. coli): 1, 1
- prenylated FMNH2 biosynthesis: 1, 1
- thiazole biosynthesis I (facultative anaerobic bacteria): 1, 1
- guanylyl molybdenum cofactor biosynthesis: 1, 1
- reductive acetyl coenzyme A pathway I (homoacetogenic bacteria): 1, 1
- S-methyl-5'-thioadenosine degradation III: 1, 1
- methylerythritol phosphate pathway I: 1, 1
- glycogen degradation I: 1, 1
- Lysine degradation: 1, 0
- L-lysine degradation VII: 1, 0
- pyridoxal 5'-phosphate biosynthesis II: 1, 0
- Tyrosine metabolism: 1, 0
- assimilatory sulfate reduction II: 1, 0
- sulfur oxidation II (Fe+3-dependent): 1, 0

Biomass reaction biomass: 0.00719528 Mn2+ + 0.00309563 glycerol teichoic acid (n=45), linked, unsubstituted + 0.0251172 Phosphatidylglycerol dioctadecanoyl + 0.00309563 Stearoyllipoteichoic acid (n=24), linked, glucose substituted + 0.0251172 Stearoylcardiolipin (B. subtilis) + 0.00309563 glycerol teichoic acid (n=45), linked, D-ala substituted + 0.00309563 tcam + 0.00719528 Ca2+ + 0.00309563 Stearoyllipoteichoic acid (n=24), linked, D-alanine substituted + 0.00309563 glycerol teichoic acid (n=45), linked, glucose substituted + 0.0116907 dGTP + 0.00719528 S-Adenosyl-L-methionine + 0.409331 Glycine + 0.176189 L-Phenylalanine + RNA transcription + Protein biosynthesis + 0.00719528 Siroheme + 0.161028 L-Proline + 0.00719528 Calomide + 0.00719528 Tetrahydrofolate + 0.00719528 FAD + 0.0544956 L-Tryptophan + 0.0151845 TTP + 0.0424026 GTP + 0.11104 L-Tyrosine + 0.186842 L-Threonine + 0.00309563 Stearoyllipoteichoic acid (n=24), linked, unsubstituted + 0.267561 L-Alanine + 0.00719528 Sulfate + 0.0261242 CTP + 0.261005 L-Glutamine + 0.0251172 phosphatidylethanolamine dioctadecanoyl + 41.2914 ATP + 0.00719528 NADP + 0.056954 L-Cysteine + 0.00719528 Fe2+ + 0.00719528 BIOT + 0.193398 L-Arginine + 0.00719528 Heme + 0.00719528 Putrescine + 0.34746 L-Leucine + 0.00719528 UDP-N-acetylglucosamine + 0.00719528 CoA + 0.00719528 ACP + 0.00719528 Spermidine + 0.00309563 Stearoyllipoteichoic acid (n=24), linked, N-acetyl-D-glucosamine + 0.148326 L-Aspartate + 0.00719528 TPP + 0.00719528 Mg + 0.00309563 Bactoprenyl diphosphate + 0.00719528 NAD + DNA replication + 0.261005 L-Glutamate + 0.00309563 Peptidoglycan polymer (n subunits) + 0.0151845 dATP + 0.00719528 FMN + 0.00719528 K+ + 0.216753 L-Serine + 0.00719528 GSH + 0.00719528 Zn2+ + 0.00719528 Menaquinone 8 + 0.307716 L-Valine + 0.148326 L-Asparagine + 41.257 H+ + 0.0819482 L-Histidine + 0.113498 L-Methionine + 0.00719528 Cl- + 0.0116907 dCTP + 0.00719528 Riboflavin + 0.270429 L-Isoleucine + 0.0282247 UTP + 0.00719528 5-Methyltetrahydrofolate + 0.00719528 fe3 + 0.323695 L-Lysine + 0.00719528 10-Formyltetrahydrofolate + 0.00719528 Ubiquinone-8 + 0.00719528 Co2+ + 0.00719528 Cu2+ + 0.00719528 Pyridoxal phosphate + 0.00719528 2-Demethylmenaquinone 8 => Biomass + 0.00719528 Cobinamide + 41.2498 Phosphate + 0.00719528 apo-ACP + 0.00719528 Dimethylbenzimidazole + 41.257 ADP + 0.0123825 Peptidoglycan polymer (n-1 subunits) + 45.354 H2O + 0.184897 PPi